Thiamine metabolism in Salmonella enterica subsp enterica serovar Muenchen str 2009K 0951
Subsystem of AGORA2 Salmonella enterica subsp enterica serovar Muenchen str 2009K 0951, a genome-scale metabolic model of Salmonella enterica subsp enterica serovar Muenchen str 2009K 0951, version 2.01. It holds 14 reactions and 24 genes.

1. 4-amino-5-hydroxymethyl-2-methylpyrimidine synthetase
   5-amino-1-(5-phospho-D-ribosyl)imidazole + H2O → 4-Amino-5-hydroxymethyl-2-methylpyrimidine + glycolaldehyde + 0.5 O2 + phosphate  (cytosol)
   Genes: L097_RS08050
   MetaNetX MNXR80464

2. hydroxymethylpyrimidine kinase (ATP), EC 2.7.1.49
   4-Amino-5-hydroxymethyl-2-methylpyrimidine + ATP → 4-Amino-2-methyl-5-phosphomethylpyrimidine + ADP + H+  (cytosol)
   Genes: L097_RS20835
   MetaNetX MNXR2985

3. phosphomethylpyrimidine kinase, EC 2.7.4.7
   4-Amino-2-methyl-5-phosphomethylpyrimidine + ATP → 2-Methyl-4-amino-5-hydroxymethylpyrimidine diphosphate + ADP  (cytosol)
   Genes: 1328333.3.4250_18.peg
   MetaNetX MNXR69768

4. thiamine-phosphate diphosphorylase, EC 2.5.1.3
   2-Methyl-4-amino-5-hydroxymethylpyrimidine diphosphate + 4-Methyl-5-(2-phosphoethyl)-thiazole + H+ → Diphosphate + Thiamin monophosphate  (cytosol)
   Genes: L097_RS08045
   MetaNetX MNXR55960

5. thiamine-phosphate kinase, EC 2.7.4.16
   ATP + Thiamin monophosphate → ADP + Thiamine diphosphate  (cytosol)
   Genes: WP_000752137.1 or L097_RS09445

6. Thiamine-phosphate diphosphorylase
   2-Methyl-4-amino-5-hydroxymethylpyrimidine diphosphate + 4-Methyl-5-[2-(phosphonooxy)ethyl]-1,3-thiazole-2-carboxylate + 2 H+ ⇌ CO2 + Diphosphate + Thiamin monophosphate  (cytosol)
   Genes: 1328333.3.1675_5.peg

7. 4-amino-2-methyl-5-phosphomethylpyrimidine synthetase
   5-amino-1-(5-phospho-D-ribosyl)imidazole + H2O + NAD+ → 4-Amino-2-methyl-5-phosphomethylpyrimidine + 2 Formate + 3 H+ + NADH  (cytosol)
   MetaNetX MNXR68362

8. 4-amino-2-methyl-5-phosphomethylpyrimidine synthetase
   5-amino-1-(5-phospho-D-ribosyl)imidazole + S-Adenosyl-L-methionine → 4-Amino-2-methyl-5-phosphomethylpyrimidine + carbon monoxide + 5-Deoxyadenosine + Formate + 2 H+ + L-methionine  (cytosol)
   Genes: 1328333.3.1676_16.peg

9. tRNA uracil 4-sulfurtransferase
   Adenylyl-[ThiS protein] + S-sulfanylcysteine-[IscS protein] + NADPH ⇌ AMP + HS-[IscS protein] + NADP+ + Thiocarboxy-[ThiS protein]  (cytosol)
   Genes: 1328333.3.1949_21.peg

10. Thiazole synthase
   1-deoxy-D-xylulose 5-phosphate + Iminoglycine + Thiocarboxy-[ThiS protein] ⇌ 2-[(2R,5Z)-2-Carboxy-4-methylthiazol-5(2H)-ylidene]ethyl phosphate + 2 H2O + H+ + [ThiS protein]  (cytosol)
   Genes: 1328333.3.1672.peg

11. thiazole phosphate synthesis
   ATP + L-cysteine + 1-deoxy-D-xylulose 5-phosphate + L-tyrosine → 4-Hydroxy-benzyl alcohol + 4-Methyl-5-(2-phosphoethyl)-thiazole + L-alanine + AMP + CO2 + H2O + H+ + Diphosphate  (cytosol)
   Genes: unknown gene and (WP_020437387.1 or L097_RS08040) and L097_RS08030 and (WP_001166833.1 or L097_RS08035) and unknown genes
   MetaNetX MNXR69971

12. thiamine kinase, EC 2.7.1.89
   ATP + Thiamin → ADP + H+ + Thiamin monophosphate  (cytosol)
   Genes: (L097_RS23805 or WP_001257342.1) or WP_001030540.1

13. thiaminase, EC 3.5.99.2
   H2O + Thiamin → 4-Amino-5-hydroxymethyl-2-methylpyrimidine + 4-Methyl-5-(2-hydroxyethyl)-thiazole + H+  (cytosol)
   Genes: L097_RS27720 or L097_RS22135 or WP_001237059.1 or WP_071602175.1
   MetaNetX MNXR5106

14. hydroxyethylthiazole kinase, EC 2.7.1.50
   4-Methyl-5-(2-hydroxyethyl)-thiazole + ATP → 4-Methyl-5-(2-phosphoethyl)-thiazole + ADP + H+  (cytosol)
   Genes: WP_024154382.1 or L097_RS20830
   MetaNetX MNXR2946